# Biosynthesis of cofactors - Actinobacillus suis ATCC 33415
KEGG pathway ass01240
Organism: Actinobacillus suis ATCC 33415 (Prokaryotes > Bacteria > other Gammaproteobacteria > Actinobacillus)
Genes are placed on KEGG's reference pathway by orthology. The organism may not use every step.
Class: Pathway map

Heme biosynthesis, plants and bacteria, glutamate => heme (module M00121, complete in this genome)
1) L-Glutamate => L-Glutamyl-tRNA(Glu). tRNA(Glu) + L-Glutamate + ATP <=> L-Glutamyl-tRNA(Glu) + Diphosphate + AMP (R05578, EC 6.1.1.17). Catalysed by glutamyl-tRNA synthetase: gltX (ASU1_00445).
2) L-Glutamyl-tRNA(Glu) => (S)-4-Amino-5-oxopentanoate. L-Glutamyl-tRNA(Glu) + NADPH + H+ <=> (S)-4-Amino-5-oxopentanoate + tRNA(Glu) + NADP+ (R04109, EC 1.2.1.70). Catalysed by glutamyl-tRNA reductase: hemA (ASU1_05205).
3) (S)-4-Amino-5-oxopentanoate => 5-Aminolevulinate. 5-Aminolevulinate <=> (S)-4-Amino-5-oxopentanoate (R02272, EC 5.4.3.8). Catalysed by glutamate-1-semialdehyde 2,1-aminomutase: ASU1_09900.
4) 5-Aminolevulinate => Porphobilinogen. 2 5-Aminolevulinate <=> Porphobilinogen + 2 H2O (R00036, EC 4.2.1.24). Catalysed by porphobilinogen synthase: ASU1_07360.
5) Porphobilinogen => Hydroxymethylbilane. 4 Porphobilinogen + H2O <=> Hydroxymethylbilane + 4 Ammonia (R00084, EC 2.5.1.61). Catalysed by hydroxymethylbilane synthase: ASU1_01530.
6) Hydroxymethylbilane => Uroporphyrinogen III. Hydroxymethylbilane <=> Uroporphyrinogen III + H2O (R03165, EC 4.2.1.75). Catalysed by uroporphyrinogen-III synthase: ASU1_01535.
7) Uroporphyrinogen III => Coproporphyrinogen III. Uroporphyrinogen III <=> Coproporphyrinogen III + 4 CO2 (R03197, EC 4.1.1.37). Catalysed by uroporphyrinogen decarboxylase: hemE (ASU1_06630).
8) Coproporphyrinogen III => Protoporphyrinogen IX. Coproporphyrinogen III + 2 S-Adenosyl-L-methionine <=> Protoporphyrinogen IX + 2 CO2 + 2 L-Methionine + 2 5'-Deoxyadenosine (R06895, EC 1.3.98.3). Catalysed by oxygen-independent coproporphyrinogen III oxidase: ASU1_01865.
9) Protoporphyrinogen IX => Protoporphyrin. Protoporphyrinogen IX + 3 Quinone <=> Protoporphyrin + 3 Hydroquinone (R09489, EC 1.3.5.3). Catalysed by menaquinone-dependent protoporphyrinogen oxidase: ASU1_10200.
10) Protoporphyrin => Heme. Protoporphyrin + Fe2+ <=> Heme + 2 H+ (R00310, EC 4.98.1.1). Catalysed by protoporphyrin/coproporphyrin ferrochelatase: ASU1_07575.

Pimeloyl-ACP biosynthesis, BioC-BioH pathway, malonyl-ACP => pimeloyl-ACP (module M00572, complete in this genome)
1) Malonyl-[acyl-carrier protein] => Malonyl-[acp] methyl ester. S-Adenosyl-L-methionine + Malonyl-[acyl-carrier protein] <=> S-Adenosyl-L-homocysteine + Malonyl-[acp] methyl ester (R09543, EC 2.1.1.197). Catalysed by malonyl-CoA O-methyltransferase: ASU1_01945, ASU1_08415.
2) Malonyl-[acp] methyl ester => 3-Ketoglutaryl-[acp] methyl ester. Malonyl-[acp] methyl ester + Malonyl-[acyl-carrier protein] <=> 3-Ketoglutaryl-[acp] methyl ester + CO2 + Acyl-carrier protein (R10115, EC 2.3.1.179, 2.3.1.41). Catalysed by 3-oxoacyl-[acyl-carrier-protein] synthase I: ASU1_01055, ASU1_09670, ASU1_09735; 3-oxoacyl-[acyl-carrier-protein] synthase II: ASU1_09685.
3) 3-Ketoglutaryl-[acp] methyl ester => 3-Hydroxyglutaryl-[acp] methyl ester. 3-Ketoglutaryl-[acp] methyl ester + NADPH + H+ <=> 3-Hydroxyglutaryl-[acp] methyl ester + NADP+ (R10116, EC 1.1.1.100). Catalysed by 3-oxoacyl-[acyl-carrier protein] reductase: fabG (ASU1_00055), fabG (ASU1_09680).
4) 3-Hydroxyglutaryl-[acp] methyl ester => Enoylglutaryl-[acp] methyl ester. 3-Hydroxyglutaryl-[acp] methyl ester <=> Enoylglutaryl-[acp] methyl ester + H2O (R10117, EC 4.2.1.59). Catalysed by 3-hydroxyacyl-[acyl-carrier-protein] dehydratase: fabZ (ASU1_02405).
5) Enoylglutaryl-[acp] methyl ester => Glutaryl-[acp] methyl ester. Enoylglutaryl-[acp] methyl ester + NADPH + H+ <=> Glutaryl-[acp] methyl ester + NADP+ (R10118, EC 1.3.1.10). Catalysed by enoyl-[acyl-carrier protein] reductase I: ASU1_03035.
6) Glutaryl-[acp] methyl ester => 3-Ketopimeloyl-[acp] methyl ester. Glutaryl-[acp] methyl ester + Malonyl-[acyl-carrier protein] <=> 3-Ketopimeloyl-[acp] methyl ester + CO2 + Acyl-carrier protein (R10119, EC 2.3.1.179, 2.3.1.41). Catalysed by 3-oxoacyl-[acyl-carrier-protein] synthase I: ASU1_01055, ASU1_09670, ASU1_09735; 3-oxoacyl-[acyl-carrier-protein] synthase II: ASU1_09685.
7) 3-Ketopimeloyl-[acp] methyl ester => 3-Hydroxypimeloyl-[acp] methyl ester. 3-Ketopimeloyl-[acp] methyl ester + NADPH + H+ <=> 3-Hydroxypimeloyl-[acp] methyl ester + NADP+ (R10120, EC 1.1.1.100). Catalysed by 3-oxoacyl-[acyl-carrier protein] reductase: fabG.
8) 3-Hydroxypimeloyl-[acp] methyl ester => Enoylpimeloyl-[acp] methyl ester. 3-Hydroxypimeloyl-[acp] methyl ester <=> Enoylpimeloyl-[acp] methyl ester + H2O (R10121, EC 4.2.1.59). Catalysed by 3-hydroxyacyl-[acyl-carrier-protein] dehydratase: fabZ.
9) Enoylpimeloyl-[acp] methyl ester => Pimeloyl-[acyl-carrier protein] methyl ester. Enoylpimeloyl-[acp] methyl ester + NADPH + H+ <=> Pimeloyl-[acyl-carrier protein] methyl ester + NADP+ (R10122, EC 1.3.1.10). Catalysed by enoyl-[acyl-carrier protein] reductase I: ASU1_03035.
10) Pimeloyl-[acyl-carrier protein] methyl ester => Pimeloyl-[acyl-carrier protein]. Pimeloyl-[acyl-carrier protein] methyl ester + H2O <=> Pimeloyl-[acyl-carrier protein] + Methanol (R09725, EC 3.1.1.85). Catalysed by pimeloyl-[acyl-carrier protein] methyl ester esterase: ASU1_01940.

Menaquinone biosynthesis, chorismate (+ polyprenyl-PP) => menaquinol (module M00116, complete in this genome)
1) Chorismate <=> Isochorismate (R01717, EC 5.4.4.2). Catalysed by menaquinone-specific isochorismate synthase: ASU1_01155.
2) Isochorismate => 2-Succinyl-5-enolpyruvyl-6-hydroxy-3-cyclohexene-1-carboxylate. Isochorismate + 2-Oxoglutarate <=> 2-Succinyl-5-enolpyruvyl-6-hydroxy-3-cyclohexene-1-carboxylate + CO2 (R08165, EC 2.2.1.9). Catalysed by 2-succinyl-5-enolpyruvyl-6-hydroxy-3-cyclohexene-1-carboxylate synthase: ASU1_09865.
3) 2-Succinyl-5-enolpyruvyl-6-hydroxy-3-cyclohexene-1-carboxylate => (1R,6R)-6-Hydroxy-2-succinylcyclohexa-2,4-diene-1-carboxylate. 2-Succinyl-5-enolpyruvyl-6-hydroxy-3-cyclohexene-1-carboxylate <=> (1R,6R)-6-Hydroxy-2-succinylcyclohexa-2,4-diene-1-carboxylate + Pyruvate (R08166, EC 4.2.99.20). Catalysed by 2-succinyl-6-hydroxy-2,4-cyclohexadiene-1-carboxylate synthase: ASU1_09860.
4) (1R,6R)-6-Hydroxy-2-succinylcyclohexa-2,4-diene-1-carboxylate => 2-Succinylbenzoate. 2-Succinylbenzoate + H2O <=> (1R,6R)-6-Hydroxy-2-succinylcyclohexa-2,4-diene-1-carboxylate (R04031, EC 4.2.1.113). Catalysed by o-succinylbenzoate synthase: ASU1_02260.
5) 2-Succinylbenzoate => 2-Succinylbenzoyl-CoA. ATP + 2-Succinylbenzoate + CoA <=> AMP + Diphosphate + 2-Succinylbenzoyl-CoA (R04030, EC 6.2.1.26). Catalysed by o-succinylbenzoate---CoA ligase: ASU1_03055.
6) 2-Succinylbenzoyl-CoA => 1,4-Dihydroxy-2-naphthoyl-CoA. 2-Succinylbenzoyl-CoA <=> 1,4-Dihydroxy-2-naphthoyl-CoA + H2O (R07263, EC 4.1.3.36). Catalysed by naphthoate synthase: ASU1_08315.
7) 1,4-Dihydroxy-2-naphthoyl-CoA => 1,4-Dihydroxy-2-naphthoate. 1,4-Dihydroxy-2-naphthoyl-CoA + H2O <=> 1,4-Dihydroxy-2-naphthoate + CoA (R07262, EC 3.1.2.28). Catalysed by 1,4-dihydroxy-2-naphthoyl-CoA hydrolase: ASU1_09995.
8) 1,4-Dihydroxy-2-naphthoate + all-trans-Polyprenyl diphosphate => Demethylmenaquinol. all-trans-Polyprenyl diphosphate + 1,4-Dihydroxy-2-naphthoate <=> Demethylmenaquinol + Diphosphate + CO2 (R10757, EC 2.5.1.74). Catalysed by 1,4-dihydroxy-2-naphthoate polyprenyltransferase: ASU1_10435.
9) Demethylmenaquinol => Menaquinol. Demethylmenaquinol + S-Adenosyl-L-methionine <=> Menaquinol + S-Adenosyl-L-homocysteine (R09736, EC 2.1.1.163). Catalysed by demethylmenaquinone methyltransferase / 2-methoxy-6-polyprenyl-1,4-benzoquinol methylase: ASU1_07390.

Ubiquinone biosynthesis, prokaryotes, chorismate (+ polyprenyl-PP) => ubiquinol (module M00117, complete in this genome)
1) Chorismate <=> 4-Hydroxybenzoate. 4-Hydroxybenzoate + Pyruvate <=> Chorismate (R01302, EC 4.1.3.40). Catalysed by chorismate lyase: ASU1_08220.
2) 4-Hydroxybenzoate + all-trans-Polyprenyl diphosphate => 4-Hydroxy-3-polyprenylbenzoate. all-trans-Polyprenyl diphosphate + 4-Hydroxybenzoate <=> 4-Hydroxy-3-polyprenylbenzoate + Diphosphate (R05000, EC 2.5.1.39). Catalysed by 4-hydroxybenzoate polyprenyltransferase: ubiA (ASU1_04840).
3) 4-Hydroxy-3-polyprenylbenzoate => 2-Polyprenylphenol. 2-Polyprenylphenol + CO2 <=> 4-Hydroxy-3-polyprenylbenzoate (R04985, EC 4.1.1.98). Catalysed by 4-hydroxy-3-polyprenylbenzoate decarboxylase: ASU1_10490; flavin prenyltransferase: ASU1_03150.
4) 2-Polyprenylphenol => 2-Polyprenyl-6-hydroxyphenol. 2-Polyprenylphenol + NADPH + H+ + Oxygen <=> 2-Polyprenyl-6-hydroxyphenol + NADP+ + H2O (R08768, EC 1.14.13.240). Catalysed by 2-polyprenylphenol 6-hydroxylase: ASU1_05395.
5) 2-Polyprenyl-6-hydroxyphenol => 2-Polyprenyl-6-methoxyphenol. 2-Polyprenyl-6-hydroxyphenol + S-Adenosyl-L-methionine <=> 2-Polyprenyl-6-methoxyphenol + S-Adenosyl-L-homocysteine (R08769, EC 2.1.1.222). Catalysed by 2-polyprenyl-6-hydroxyphenyl methylase / 3-demethylubiquinone-9 3-methyltransferase: ASU1_01495.
6) 2-Polyprenyl-6-methoxyphenol => 2-Methoxy-6-all-trans-polyprenyl-1,4-benzoquinol. 2-Polyprenyl-6-methoxyphenol + Oxygen <=> 2-Methoxy-6-all-trans-polyprenyl-1,4-benzoquinol + H2O (R12658, EC 1.14.13.-). Catalysed by 2-octaprenyl-6-methoxyphenol hydroxylase: ASU1_05415.
7) 2-Methoxy-6-all-trans-polyprenyl-1,4-benzoquinol => 5-Methoxy-2-methyl-3-(all-trans-polyprenyl)benzene-1,4-diol. S-Adenosyl-L-methionine + 2-Methoxy-6-all-trans-polyprenyl-1,4-benzoquinol <=> S-Adenosyl-L-homocysteine + 5-Methoxy-2-methyl-3-(all-trans-polyprenyl)benzene-1,4-diol (R09737, EC 2.1.1.201). Catalysed by demethylmenaquinone methyltransferase / 2-methoxy-6-polyprenyl-1,4-benzoquinol methylase: ASU1_07390.
8) 5-Methoxy-2-methyl-3-(all-trans-polyprenyl)benzene-1,4-diol => 3-Demethylubiquinol. 5-Methoxy-2-methyl-3-(all-trans-polyprenyl)benzene-1,4-diol + Reduced acceptor + Oxygen <=> 3-Demethylubiquinol + Acceptor + H2O (R12067, EC 1.14.99.60). Catalysed by 3-demethoxyubiquinol 3-hydroxylase: ASU1_09850.
9) 3-Demethylubiquinol => Ubiquinol. S-Adenosyl-L-methionine + 3-Demethylubiquinol <=> S-Adenosyl-L-homocysteine + Ubiquinol (R12657, EC 2.1.1.64). Catalysed by 2-polyprenyl-6-hydroxyphenyl methylase / 3-demethylubiquinone-9 3-methyltransferase: ASU1_01495.

Tetrahydrofolate biosynthesis, GTP => THF (module M00126, complete in this genome)
1) GTP => Formamidopyrimidine nucleoside triphosphate. GTP + H2O <=> Formamidopyrimidine nucleoside triphosphate (R00428, EC 3.5.4.16). Catalysed by GTP cyclohydrolase IA: folE (ASU1_02150).
2) Formamidopyrimidine nucleoside triphosphate => 2,5-Diaminopyrimidine nucleoside triphosphate. Formamidopyrimidine nucleoside triphosphate + H2O <=> 2,5-Diaminopyrimidine nucleoside triphosphate + Formate (R05046, EC 3.5.4.16). Catalysed by GTP cyclohydrolase IA: folE.
3) 2,5-Diaminopyrimidine nucleoside triphosphate <=> 2,5-Diamino-6-(5'-triphosphoryl-3',4'-trihydroxy-2'-oxopentyl)-amino-4-oxopyrimidine (R05048, EC 3.5.4.16). Catalysed by GTP cyclohydrolase IA: folE.
4) 2,5-Diamino-6-(5'-triphosphoryl-3',4'-trihydroxy-2'-oxopentyl)-amino-4-oxopyrimidine => 7,8-Dihydroneopterin 3'-triphosphate. 7,8-Dihydroneopterin 3'-triphosphate + H2O <=> 2,5-Diamino-6-(5'-triphosphoryl-3',4'-trihydroxy-2'-oxopentyl)-amino-4-oxopyrimidine (R04639, EC 3.5.4.16). Catalysed by GTP cyclohydrolase IA: folE.
5) 7,8-Dihydroneopterin 3'-triphosphate => Dihydroneopterin phosphate. 7,8-Dihydroneopterin 3'-triphosphate + H2O <=> Dihydroneopterin phosphate + Diphosphate (R04638, EC 3.6.1.67). Catalysed by dihydroneopterin triphosphate diphosphatase: nudB (ASU1_00980).
6) Dihydroneopterin phosphate => 7,8-Dihydroneopterin. Reaction R04621. No gene is listed for this step.
Alternative to steps 5-6: 7,8-Dihydroneopterin 3'-triphosphate => 7,8-Dihydroneopterin. 7,8-Dihydroneopterin 3'-triphosphate + 3 H2O <=> 7,8-Dihydroneopterin + 3 Orthophosphate (R04620, EC 3.1.3.1). Catalysed by alkaline phosphatase: ASU1_03080.
7) 7,8-Dihydroneopterin => 6-(Hydroxymethyl)-7,8-dihydropterin. 7,8-Dihydroneopterin <=> Glycolaldehyde + 6-(Hydroxymethyl)-7,8-dihydropterin (R03504, EC 4.1.2.25). Catalysed by 7,8-dihydroneopterin aldolase/epimerase/oxygenase: ASU1_00115.
8) 6-(Hydroxymethyl)-7,8-dihydropterin => 6-Hydroxymethyl-7,8-dihydropterin diphosphate. ATP + 6-(Hydroxymethyl)-7,8-dihydropterin <=> AMP + 6-Hydroxymethyl-7,8-dihydropterin diphosphate (R03503, EC 2.7.6.3). Catalysed by 2-amino-4-hydroxy-6-hydroxymethyldihydropteridine diphosphokinase: ASU1_01015.
9) From the product of step 7: 6-(Hydroxymethyl)-7,8-dihydropterin => Dihydropteroate. 6-(Hydroxymethyl)-7,8-dihydropterin + 4-Aminobenzoate <=> Dihydropteroate + H2O (R03066, EC 2.5.1.15). Catalysed by dihydropteroate synthase: ASU1_07990.
10) From the product of step 8: 6-Hydroxymethyl-7,8-dihydropterin diphosphate => Dihydropteroate. 6-Hydroxymethyl-7,8-dihydropterin diphosphate + 4-Aminobenzoate <=> Diphosphate + Dihydropteroate (R03067, EC 2.5.1.15). Catalysed by dihydropteroate synthase: ASU1_07990.
11) Dihydropteroate => Dihydrofolate. ATP + Dihydropteroate + L-Glutamate <=> ADP + Orthophosphate + Dihydrofolate (R02237, EC 6.3.2.12, 6.3.2.17). Catalysed by dihydrofolate synthase / folylpolyglutamate synthase: ASU1_03630.
12) Dihydrofolate <=> Tetrahydrofolate. Tetrahydrofolate + NAD+ <=> Dihydrofolate + NADH + H+ (R00936, EC 1.5.1.3). Catalysed by dihydrofolate reductase: ASU1_05295. Alternatively: Tetrahydrofolate + NADP+ <=> Dihydrofolate + NADPH + H+ (R00939, EC 1.5.1.3). Catalysed by dihydrofolate reductase: ASU1_05295.

Siroheme biosynthesis, glutamyl-tRNA => siroheme (module M00846, complete in this genome)
1) L-Glutamyl-tRNA(Glu) => (S)-4-Amino-5-oxopentanoate. Reaction R04109 (hemA), as in step 2 of module M00121.
2) (S)-4-Amino-5-oxopentanoate => 5-Aminolevulinate. Reaction R02272 (ASU1_09900), as in step 3 of module M00121.
3) 5-Aminolevulinate => Porphobilinogen. Reaction R00036 (ASU1_07360), as in step 4 of module M00121.
4) Porphobilinogen => Hydroxymethylbilane. Reaction R00084 (ASU1_01530), as in step 5 of module M00121.
5) Hydroxymethylbilane => Uroporphyrinogen III. Reaction R03165 (ASU1_01535), as in step 6 of module M00121.
6) Uroporphyrinogen III => Precorrin 2. 2 S-Adenosyl-L-methionine + Uroporphyrinogen III <=> 2 S-Adenosyl-L-homocysteine + Precorrin 2 (R03194, EC 2.1.1.107). Catalysed by uroporphyrin-III C-methyltransferase / precorrin-2 dehydrogenase / sirohydrochlorin ferrochelatase: ASU1_07700; uroporphyrin-III C-methyltransferase: ASU1_01540.
7) Precorrin 2 => Sirohydrochlorin. Precorrin 2 + NAD+ <=> Sirohydrochlorin + NADH + H+ (R03947, EC 1.3.1.76). Catalysed by uroporphyrin-III C-methyltransferase / precorrin-2 dehydrogenase / sirohydrochlorin ferrochelatase: ASU1_07700.
8) Sirohydrochlorin => Siroheme. Siroheme + 2 H+ <=> Fe2+ + Sirohydrochlorin (R02864, EC 4.99.1.4). Catalysed by uroporphyrin-III C-methyltransferase / precorrin-2 dehydrogenase / sirohydrochlorin ferrochelatase: ASU1_07700.

Pyrimidine ribonucleotide biosynthesis, UMP => UDP/UTP,CDP/CTP (module M00052, complete in this genome)
1) UMP <=> UDP. ATP + UMP <=> ADP + UDP (R00158, EC 2.7.4.22). Catalysed by uridylate kinase: pyrH (ASU1_03970).
2) UDP <=> UTP. ATP + UDP <=> ADP + UTP (R00156, EC 2.7.4.6). Catalysed by nucleoside-diphosphate kinase: ASU1_02245.
3) UTP => CTP. ATP + UTP + Ammonia <=> ADP + Orthophosphate + CTP (R00571, EC 6.3.4.2). Catalysed by CTP synthase: pyrG (ASU1_06510). Alternatively: ATP + UTP + L-Glutamine + H2O <=> ADP + Orthophosphate + CTP + L-Glutamate (R00573, EC 6.3.4.2). Catalysed by CTP synthase: pyrG.
4) CTP <=> CDP. ATP + CDP <=> ADP + CTP (R00570, EC 2.7.4.6). Catalysed by nucleoside-diphosphate kinase: ASU1_02245.

Coenzyme A biosynthesis, pantothenate => CoA (module M00120, complete in this genome)
1) Pantothenate => D-4'-Phosphopantothenate. ATP + Pantothenate <=> ADP + D-4'-Phosphopantothenate (R03018, EC 2.7.1.33). Catalysed by type I pantothenate kinase: ASU1_08760.
2) D-4'-Phosphopantothenate => (R)-4'-Phosphopantothenoyl-L-cysteine. CTP + D-4'-Phosphopantothenate + L-Cysteine <=> CMP + Diphosphate + (R)-4'-Phosphopantothenoyl-L-cysteine (R04231, EC 6.3.2.5). Catalysed by phosphopantothenoylcysteine decarboxylase / phosphopantothenate---cysteine ligase: ASU1_07435.
3) (R)-4'-Phosphopantothenoyl-L-cysteine => Pantetheine 4'-phosphate. (R)-4'-Phosphopantothenoyl-L-cysteine <=> Pantetheine 4'-phosphate + CO2 (R03269, EC 4.1.1.36). Catalysed by phosphopantothenoylcysteine decarboxylase / phosphopantothenate---cysteine ligase: ASU1_07435.
4) Pantetheine 4'-phosphate => Dephospho-CoA. ATP + Pantetheine 4'-phosphate <=> Diphosphate + Dephospho-CoA (R03035, EC 2.7.7.3). Catalysed by pantetheine-phosphate adenylyltransferase: coaD (ASU1_06080).
5) Dephospho-CoA => CoA. ATP + Dephospho-CoA <=> ADP + CoA (R00130, EC 2.7.1.24). Catalysed by dephospho-CoA kinase: coaE (ASU1_05095).

Biotin biosynthesis, pimeloyl-ACP/CoA => biotin (module M00123, complete in this genome)
1) Pimeloyl-[acyl-carrier protein] => 8-Amino-7-oxononanoate. Pimeloyl-[acyl-carrier protein] + L-Alanine <=> 8-Amino-7-oxononanoate + Acyl-carrier protein + CO2 (R10124, EC 2.3.1.47). Catalysed by 8-amino-7-oxononanoate synthase: ASU1_01935.
2) New starting compound: Pimeloyl-CoA => 8-Amino-7-oxononanoate. Pimeloyl-CoA + L-Alanine <=> 8-Amino-7-oxononanoate + CoA + CO2 (R03210, EC 2.3.1.47). Catalysed by 8-amino-7-oxononanoate synthase: ASU1_01935.
3) 8-Amino-7-oxononanoate => 7,8-Diaminononanoate. S-Adenosyl-L-methionine + 8-Amino-7-oxononanoate <=> S-Adenosyl-4-methylthio-2-oxobutanoate + 7,8-Diaminononanoate (R03231, EC 2.6.1.62). Catalysed by adenosylmethionine---8-amino-7-oxononanoate aminotransferase: ASU1_01930.
4) 7,8-Diaminononanoate => Dethiobiotin. ATP + 7,8-Diaminononanoate + CO2 <=> ADP + Orthophosphate + Dethiobiotin (R03182, EC 6.3.3.3). Catalysed by dethiobiotin synthetase: bioD (ASU1_01950), bioD (ASU1_03720).
5) Dethiobiotin => Biotin. Dethiobiotin + Sulfur donor + 2 S-Adenosyl-L-methionine + 2 e- + 2 H+ <=> Biotin + 2 L-Methionine + 2 5'-Deoxyadenosine (R01078, EC 2.8.1.6). Catalysed by biotin synthase: ASU1_06605.

Molybdenum cofactor biosynthesis, GTP => molybdenum cofactor (module M00880, complete in this genome)
1) GTP => (8S)-3',8-Cyclo-7,8-dihydroguanosine 5'-triphosphate. GTP + S-Adenosyl-L-methionine + Reduced acceptor <=> (8S)-3',8-Cyclo-7,8-dihydroguanosine 5'-triphosphate + 5'-Deoxyadenosine + L-Methionine + Acceptor (R09394, EC 4.1.99.22). Catalysed by GTP 3',8-cyclase: moaA (ASU1_03340).
2) (8S)-3',8-Cyclo-7,8-dihydroguanosine 5'-triphosphate => Precursor Z. (8S)-3',8-Cyclo-7,8-dihydroguanosine 5'-triphosphate + H2O <=> Precursor Z + Diphosphate (R11372, EC 4.6.1.17). Catalysed by cyclic pyranopterin monophosphate synthase: ASU1_03335.
3) Precursor Z => Molybdopterin. Precursor Z + 2 Thiocarboxy-[sulfur-carrier protein] <=> Molybdopterin + 2 Sulfur-carrier protein (R09395, EC 2.8.1.12). Catalysed by molybdopterin synthase catalytic subunit: ASU1_03325.
4) Molybdopterin => Adenylated molybdopterin. ATP + Molybdopterin <=> Diphosphate + Adenylated molybdopterin (R09726, EC 2.7.7.75). Catalysed by molybdopterin adenylyltransferase: mogA (ASU1_08780).
5) Adenylated molybdopterin => Molybdoenzyme molybdenum cofactor. Adenylated molybdopterin + Molybdate <=> Molybdoenzyme molybdenum cofactor + AMP + H2O (R09735, EC 2.10.1.1). Catalysed by molybdopterin molybdotransferase: ASU1_05550.

Adenine ribonucleotide biosynthesis, IMP => ADP,ATP (module M00049, complete in this genome)
1) IMP => N6-(1,2-Dicarboxyethyl)-AMP. GTP + IMP + L-Aspartate <=> GDP + Orthophosphate + N6-(1,2-Dicarboxyethyl)-AMP (R01135, EC 6.3.4.4). Catalysed by adenylosuccinate synthase: ASU1_01440.
2) N6-(1,2-Dicarboxyethyl)-AMP => AMP. N6-(1,2-Dicarboxyethyl)-AMP <=> Fumarate + AMP (R01083, EC 4.3.2.2). Catalysed by adenylosuccinate lyase: ASU1_04850.
3) AMP => ADP. ATP + AMP <=> 2 ADP (R00127, EC 2.7.4.3). Catalysed by adenylate kinase: adk (ASU1_00265).
4) ADP => ATP. ATP + NDP <=> ADP + Nucleoside triphosphate (R00331, EC 2.7.4.6). Catalysed by nucleoside-diphosphate kinase: ASU1_02245.

C1-unit interconversion, prokaryotes (module M00140, complete in this genome)
1) Tetrahydrofolate => 5,10-Methylenetetrahydrofolate. 5,10-Methylenetetrahydrofolate + Glycine + H2O <=> Tetrahydrofolate + L-Serine (R00945, EC 2.1.2.1). Catalysed by glycine hydroxymethyltransferase: glyA (ASU1_01635).
2) 5,10-Methylenetetrahydrofolate <=> 5,10-Methenyltetrahydrofolate. 5,10-Methylenetetrahydrofolate + NADP+ <=> 5,10-Methenyltetrahydrofolate + NADPH (R01220, EC 1.5.1.5). Catalysed by methylenetetrahydrofolate dehydrogenase (NADP+) / methenyltetrahydrofolate cyclohydrolase: ASU1_02180.
3) 5,10-Methenyltetrahydrofolate <=> 10-Formyltetrahydrofolate. 5,10-Methenyltetrahydrofolate + H2O <=> 10-Formyltetrahydrofolate + H+ (R01655, EC 3.5.4.9). Catalysed by methylenetetrahydrofolate dehydrogenase (NADP+) / methenyltetrahydrofolate cyclohydrolase: ASU1_02180.
4) 10-Formyltetrahydrofolate => Tetrahydrofolate. Tetrahydrofolate + Formate + ATP <=> ADP + Orthophosphate + 10-Formyltetrahydrofolate (R00943, EC 6.3.4.3). Catalysed by formate--tetrahydrofolate ligase: ASU1_02755.

Lipoic acid biosynthesis, plants and bacteria, octanoyl-ACP => dihydrolipoyl-E2/H (module M00881, complete in this genome)
1) Octanoyl-[acp] => [Lipoyl-carrier protein E2]-N6-octanoyl-L-lysine. Octanoyl-[acp] + Lipoyl-carrier protein E2 <=> [Lipoyl-carrier protein E2]-N6-octanoyl-L-lysine + Acyl-carrier protein (R12427, EC 2.3.1.181). Catalysed by lipoyl(octanoyl) transferase: ASU1_09220.
2) [Lipoyl-carrier protein E2]-N6-octanoyl-L-lysine => Enzyme N6-(dihydrolipoyl)lysine. [Lipoyl-carrier protein E2]-N6-octanoyl-L-lysine + [Fe-S] cluster scaffold protein carrying a [4Fe-4S]2+ cluster + 2 S-Adenosyl-L-methionine + 2 Reduced [2Fe-2S] ferredoxin + 8 H+ <=> Enzyme N6-(dihydrolipoyl)lysine + [Fe-S] cluster scaffold protein + 2 Hydrogen sulfide + 4 Fe2+ + 2 L-Methionine + 2 5'-Deoxyadenosine + 2 Oxidized [2Fe-2S] ferredoxin (R12423, EC 2.8.1.8). Catalysed by lipoyl synthase: ASU1_09215.
3) From the substrate of step 1: Octanoyl-[acp] => [Glycine cleavage system H]-N6-octanoyl-L-lysine. Octanoyl-[acp] + Glycine cleavage system H <=> [Glycine cleavage system H]-N6-octanoyl-L-lysine + Acyl-carrier protein (R12428, EC 2.3.1.181). Catalysed by lipoyl(octanoyl) transferase: ASU1_09220.
4) [Glycine cleavage system H]-N6-octanoyl-L-lysine => Dihydrolipoylprotein. [Glycine cleavage system H]-N6-octanoyl-L-lysine + [Fe-S] cluster scaffold protein carrying a [4Fe-4S]2+ cluster + 2 S-Adenosyl-L-methionine + 2 Reduced [2Fe-2S] ferredoxin + 8 H+ <=> Dihydrolipoylprotein + [Fe-S] cluster scaffold protein + 2 Hydrogen sulfide + 4 Fe2+ + 2 L-Methionine + 2 5'-Deoxyadenosine + 2 Oxidized [2Fe-2S] ferredoxin (R12424, EC 2.8.1.8). Catalysed by lipoyl synthase: ASU1_09215.

Riboflavin biosynthesis, plants and bacteria, GTP => riboflavin/FMN/FAD (module M00125, partly present)
1) GTP => 2,5-Diamino-6-(5-phospho-D-ribosylamino)pyrimidin-4(3H)-one. GTP + 4 H2O <=> Formate + 2,5-Diamino-6-(5-phospho-D-ribosylamino)pyrimidin-4(3H)-one + 2 Orthophosphate (R00425, EC 3.5.4.25). Catalysed by 3,4-dihydroxy 2-butanone 4-phosphate synthase / GTP cyclohydrolase II: ASU1_05145.
2) 2,5-Diamino-6-(5-phospho-D-ribosylamino)pyrimidin-4(3H)-one => 5-Amino-6-(5'-phosphoribosylamino)uracil. 2,5-Diamino-6-(5-phospho-D-ribosylamino)pyrimidin-4(3H)-one + H2O <=> 5-Amino-6-(5'-phosphoribosylamino)uracil + Ammonia (R03459, EC 3.5.4.26). Catalysed by diaminohydroxyphosphoribosylaminopyrimidine deaminase / 5-amino-6-(5-phosphoribosylamino)uracil reductase: ASU1_05155.
3) 5-Amino-6-(5'-phosphoribosylamino)uracil => 5-Amino-6-(5'-phospho-D-ribitylamino)uracil. 5-Amino-6-(5'-phospho-D-ribitylamino)uracil + NADP+ <=> 5-Amino-6-(5'-phosphoribosylamino)uracil + NADPH + H+ (R03458, EC 1.1.1.193). Catalysed by diaminohydroxyphosphoribosylaminopyrimidine deaminase / 5-amino-6-(5-phosphoribosylamino)uracil reductase: ASU1_05155.
4) 5-Amino-6-(5'-phospho-D-ribitylamino)uracil => 5-Amino-6-(1-D-ribitylamino)uracil. Reaction R07280. No gene is listed for this step.
5) New starting compound: D-Ribulose 5-phosphate => L-3,4-Dihydroxybutan-2-one 4-phosphate. D-Ribulose 5-phosphate <=> L-3,4-Dihydroxybutan-2-one 4-phosphate + Formate (R07281, EC 4.1.99.12). Catalysed by 3,4-dihydroxy 2-butanone 4-phosphate synthase / GTP cyclohydrolase II: ASU1_05145.
6) 5-Amino-6-(1-D-ribitylamino)uracil + L-3,4-Dihydroxybutan-2-one 4-phosphate => 6,7-Dimethyl-8-(D-ribityl)lumazine. 5-Amino-6-(1-D-ribitylamino)uracil + L-3,4-Dihydroxybutan-2-one 4-phosphate <=> 6,7-Dimethyl-8-(D-ribityl)lumazine + 2 H2O + Orthophosphate (R04457, EC 2.5.1.78). Catalysed by 6,7-dimethyl-8-ribityllumazine synthase: ribH (ASU1_05140).
7) 6,7-Dimethyl-8-(D-ribityl)lumazine => Riboflavin. 2 6,7-Dimethyl-8-(D-ribityl)lumazine <=> Riboflavin + 5-Amino-6-(1-D-ribitylamino)uracil (R00066, EC 2.5.1.9). Catalysed by riboflavin synthase: ASU1_05150.
8) Riboflavin => FMN. ATP + Riboflavin <=> ADP + FMN (R00549, EC 2.7.1.26). Catalysed by riboflavin kinase / FMN adenylyltransferase: ASU1_07035.
9) FMN => FAD. ATP + FMN <=> Diphosphate + FAD (R00161, EC 2.7.7.2). Catalysed by riboflavin kinase / FMN adenylyltransferase: ASU1_07035.

De novo pyrimidine biosynthesis, glutamine (+ PRPP) => UMP (module M00051, partly present)
1) L-Glutamine => Carbamoyl phosphate. Reaction R00575. No gene is listed for this step.
2) Carbamoyl phosphate => N-Carbamoyl-L-aspartate. Reaction R01397. No gene is listed for this step.
3) N-Carbamoyl-L-aspartate => (S)-Dihydroorotate. Reaction R01993. No gene is listed for this step.
4) (S)-Dihydroorotate => Orotate. (S)-Dihydroorotate + Quinone <=> Orotate + Hydroquinone (R01868, EC 1.3.5.2). Catalysed by dihydroorotate dehydrogenase: ASU1_02820.
5) Orotate + 5-Phospho-alpha-D-ribose 1-diphosphate => Orotidine 5'-phosphate. Orotidine 5'-phosphate + Diphosphate <=> Orotate + 5-Phospho-alpha-D-ribose 1-diphosphate (R01870, EC 2.4.2.10). Catalysed by orotate phosphoribosyltransferase: pyrE (ASU1_05505).
6) Orotidine 5'-phosphate => UMP. Orotidine 5'-phosphate <=> UMP + CO2 (R00965, EC 4.1.1.23). Catalysed by orotidine-5'-phosphate decarboxylase: ASU1_03130.

Thiamine biosynthesis, archaea, AIR (+ NAD+) => TMP/TPP (module M00896, partly present)
1) Glycine + NAD+ => ADP-5-ethyl-4-methylthiazole-2-carboxylate. Reaction R12026. No gene is listed for this step.
2) ADP-5-ethyl-4-methylthiazole-2-carboxylate => 2-(2-Carboxy-4-methylthiazol-5-yl)ethyl phosphate. Reaction R10711. No gene is listed for this step.
3) New starting compound: Aminoimidazole ribotide => 4-Amino-2-methyl-5-(phosphooxymethyl)pyrimidine. Reaction R03472. No gene is listed for this step.
4) 4-Amino-2-methyl-5-(phosphooxymethyl)pyrimidine => 4-Amino-5-hydroxymethyl-2-methylpyrimidine diphosphate. ATP + 4-Amino-2-methyl-5-(phosphooxymethyl)pyrimidine <=> ADP + 4-Amino-5-hydroxymethyl-2-methylpyrimidine diphosphate (R04509, EC 2.7.4.7). Catalysed by hydroxymethylpyrimidine/phosphomethylpyrimidine kinase: ASU1_04125.
5) 4-Amino-5-hydroxymethyl-2-methylpyrimidine diphosphate + 2-(2-Carboxy-4-methylthiazol-5-yl)ethyl phosphate => Thiamin monophosphate. 4-Amino-5-hydroxymethyl-2-methylpyrimidine diphosphate + 2-(2-Carboxy-4-methylthiazol-5-yl)ethyl phosphate <=> Thiamin monophosphate + Diphosphate + CO2 (R10712, EC 2.5.1.3). Catalysed by thiamine-phosphate pyrophosphorylase: thiE (ASU1_04120).
6) Thiamin monophosphate => Thiamin diphosphate. ATP + Thiamin monophosphate <=> ADP + Thiamin diphosphate (R00617, EC 2.7.4.16). Catalysed by thiamine-monophosphate kinase: ASU1_06170.

Glutathione biosynthesis, glutamate => glutathione (module M00118, partly present)
1) L-Glutamate => gamma-L-Glutamyl-L-cysteine. ATP + L-Glutamate + L-Cysteine <=> ADP + Orthophosphate + gamma-L-Glutamyl-L-cysteine (R00894, EC 6.3.2.2). Catalysed by glutamate---cysteine ligase: ASU1_10380.
2) gamma-L-Glutamyl-L-cysteine => Glutathione. ATP + gamma-L-Glutamyl-L-cysteine + Glycine <=> ADP + Orthophosphate + Glutathione (R00497, EC 6.3.2.3). Catalysed by glutamate---cysteine ligase / glutathione synthase: ASU1_10380.

Further reactions
Adenylyl-[sulfur-carrier protein] => Thiocarboxy-[sulfur-carrier protein]. [Enzyme]-S-sulfanylcysteine + Adenylyl-[sulfur-carrier protein] + Reduced acceptor <=> AMP + Thiocarboxy-[sulfur-carrier protein] + [Enzyme]-cysteine + Acceptor (R07461, EC 2.8.1.4). Catalysed by tRNA uracil 4-sulfurtransferase: ASU1_01445.
Coproporphyrin III => Fe-coproporphyrin III. Fe-coproporphyrin III + 2 H+ <=> Coproporphyrin III + Fe2+ (R11329, EC 4.99.1.9). Catalysed by protoporphyrin/coproporphyrin ferrochelatase: ASU1_07575.
D-Fructose 6-phosphate => D-Mannose 6-phosphate. D-Mannose 6-phosphate <=> D-Fructose 6-phosphate (R00772, EC 5.3.1.8). Catalysed by mannose-6-phosphate isomerase: ASU1_10735.
D-Glucose 1-phosphate => UDP-glucose. UTP + D-Glucose 1-phosphate <=> Diphosphate + UDP-glucose (R00289, EC 2.7.7.9). Catalysed by UTP--glucose-1-phosphate uridylyltransferase: ASU1_03530.
L-Gulonate => L-Gulono-1,4-lactone. L-Gulono-1,4-lactone + H2O <=> L-Gulonate (R02933, EC 3.1.1.17). Catalysed by gluconolactonase: ASU1_10040.
2-Oxo-3-hydroxy-4-phosphobutanoate <=> O-Phospho-4-hydroxy-L-threonine. O-Phospho-4-hydroxy-L-threonine + 2-Oxoglutarate <=> 2-Oxo-3-hydroxy-4-phosphobutanoate + L-Glutamate (R05085, EC 2.6.1.52). Catalysed by phosphoserine aminotransferase: ASU1_03285.
Pyridoxine phosphate => Pyridoxal phosphate. Pyridoxine phosphate + Oxygen <=> Hydrogen peroxide + Pyridoxal phosphate (R00278, EC 1.4.3.5). Catalysed by pyridoxamine 5'-phosphate oxidase: ASU1_11165.
Thiamin monophosphate => Thiamine. Thiamin monophosphate + H2O <=> Thiamine + Orthophosphate (R02135, EC 3.1.3.1). Catalysed by alkaline phosphatase: ASU1_03080.
L-Valine <=> 3-Methyl-2-oxobutanoic acid. L-Valine + 2-Oxoglutarate <=> 3-Methyl-2-oxobutanoic acid + L-Glutamate (R01214, EC 2.6.1.42). Catalysed by branched-chain amino acid aminotransferase: ASU1_06895.
3-Aminopropanal => beta-Alanine. 3-Aminopropanal + NAD+ + H2O <=> beta-Alanine + NADH + H+ (R00904, EC 1.2.1.3). Catalysed by aldehyde dehydrogenase (NAD+): ASU1_07770, ASU1_11175.
8-Amino-7-(carboxyamino)nonanoate => Dethiobiotin. 8-Amino-7-(carboxyamino)nonanoate + ATP <=> Dethiobiotin + ADP + Orthophosphate (R12934, EC 6.3.3.3). Catalysed by dethiobiotin synthetase: bioD.
D-Ribose 5-phosphate + D-Glyceraldehyde 3-phosphate + L-Glutamine => Pyridoxal phosphate. D-Ribose 5-phosphate + D-Glyceraldehyde 3-phosphate + L-Glutamine <=> Pyridoxal phosphate + L-Glutamate + 3 H2O + Orthophosphate (R10089, EC 4.3.3.6). Catalysed by pyridoxal 5'-phosphate synthase pdxS subunit: ASU1_03955; pyridoxal 5'-phosphate synthase pdxT subunit: ASU1_03950.
Chorismate => 4-Amino-4-deoxychorismate. Chorismate + L-Glutamine <=> 4-Amino-4-deoxychorismate + L-Glutamate (R01716, EC 2.6.1.85). Catalysed by para-aminobenzoate synthetase component II: ASU1_06285; para-aminobenzoate synthetase component I: ASU1_06275.
4-Amino-4-deoxychorismate => 4-Aminobenzoate. 4-Amino-4-deoxychorismate <=> 4-Aminobenzoate + Pyruvate (R05553, EC 4.1.3.38). Catalysed by 4-amino-4-deoxychorismate lyase: ASU1_06270.
Phylloquinone => Phylloquinol. Phylloquinone + NADH + H+ <=> Phylloquinol + NAD+ (R03816, EC 1.6.5.2). Catalysed by NAD(P)H dehydrogenase (quinone): ASU1_10310.
GTP => 7,8-Dihydroneopterin 3'-triphosphate. GTP + H2O <=> 7,8-Dihydroneopterin 3'-triphosphate + Formate (R00424, EC 3.5.4.16). Catalysed by GTP cyclohydrolase IA: folE.
7,8-Dihydroneopterin 3'-triphosphate => 6-Pyruvoyltetrahydropterin. 7,8-Dihydroneopterin 3'-triphosphate <=> 6-Pyruvoyltetrahydropterin + Triphosphate (R04286, EC 4.2.3.12). Catalysed by 6-pyruvoyltetrahydropterin/6-carboxytetrahydropterin synthase: ASU1_05880.
4-Methyl-5-(2-phosphooxyethyl)thiazole + 4-Amino-5-hydroxymethyl-2-methylpyrimidine diphosphate => Thiamin monophosphate. 4-Amino-5-hydroxymethyl-2-methylpyrimidine diphosphate + 4-Methyl-5-(2-phosphooxyethyl)thiazole <=> Diphosphate + Thiamin monophosphate (R03223, EC 2.5.1.3). Catalysed by thiamine-phosphate pyrophosphorylase: thiE.
Menaquinone => Menaquinol. Menaquinone + H+ + NADH <=> Menaquinol + NAD+ (R02964, EC 1.6.5.2). Catalysed by NAD(P)H dehydrogenase (quinone): ASU1_10310.
NAD+ => NADP+. ATP + NAD+ <=> ADP + NADP+ (R00104, EC 2.7.1.23). Catalysed by NAD+ kinase: ppnK (ASU1_01640).
Dihydrofolate <=> Folate. Dihydrofolate + NAD+ <=> Folate + NADH + H+ (R02235, EC 1.5.1.3). Catalysed by dihydrofolate reductase: ASU1_05295.
Folate => Tetrahydrofolate. Tetrahydrofolate + 2 NAD+ <=> Folate + 2 NADH + 2 H+ (R00937, EC 1.5.1.3). Catalysed by dihydrofolate reductase: ASU1_05295.
Tetrahydrofolate <=> THF-L-glutamate. ATP + Tetrahydrofolate + L-Glutamate <=> ADP + Orthophosphate + THF-L-glutamate (R00942, EC 6.3.2.17). Catalysed by dihydrofolate synthase / folylpolyglutamate synthase: ASU1_03630.
Folate => Tetrahydrofolate. Tetrahydrofolate + 2 NADP+ <=> Folate + 2 NADPH + 2 H+ (R00940, EC 1.5.1.3). Catalysed by dihydrofolate reductase: ASU1_05295.
Dihydrofolate <=> Folate. Dihydrofolate + NADP+ <=> Folate + NADPH + H+ (R02236, EC 1.5.1.3). Catalysed by dihydrofolate reductase: ASU1_05295.
4-Amino-5-hydroxymethyl-2-methylpyrimidine => 4-Amino-2-methyl-5-(phosphooxymethyl)pyrimidine. ATP + 4-Amino-5-hydroxymethyl-2-methylpyrimidine <=> ADP + 4-Amino-2-methyl-5-(phosphooxymethyl)pyrimidine (R03471, EC 2.7.1.49). Catalysed by hydroxymethylpyrimidine/phosphomethylpyrimidine kinase: ASU1_04125.
5-(2-Hydroxyethyl)-4-methylthiazole => 4-Methyl-5-(2-phosphooxyethyl)thiazole. ATP + 5-(2-Hydroxyethyl)-4-methylthiazole <=> ADP + 4-Methyl-5-(2-phosphooxyethyl)thiazole (R04448, EC 2.7.1.50). Catalysed by hydroxyethylthiazole kinase: ASU1_04130.
Enzyme N6-(dihydrolipoyl)lysine <=> Enzyme N6-(lipoyl)lysine. Enzyme N6-(dihydrolipoyl)lysine + NAD+ <=> Enzyme N6-(lipoyl)lysine + NADH + H+ (R07618, EC 1.8.1.4). Catalysed by dihydrolipoyl dehydrogenase: ASU1_02835.
Pyridoxal <=> Pyridoxal phosphate. ATP + Pyridoxal <=> ADP + Pyridoxal phosphate (R00174, EC 2.7.1.35). Catalysed by pyridoxine kinase: ASU1_08745.
L-Methionine => S-Adenosyl-L-methionine. Orthophosphate + Diphosphate + S-Adenosyl-L-methionine <=> ATP + L-Methionine + H2O (R00177, EC 2.5.1.6). Catalysed by S-adenosylmethionine synthetase: ASU1_05775.
Pyridoxine <=> Pyridoxine phosphate. ATP + Pyridoxine <=> ADP + Pyridoxine phosphate (R01909, EC 2.7.1.35). Catalysed by pyridoxine kinase: ASU1_08745.
L-Cysteine => [Enzyme]-S-sulfanylcysteine. [Enzyme]-cysteine + L-Cysteine <=> [Enzyme]-S-sulfanylcysteine + L-Alanine (R07460, EC 2.8.1.7). Catalysed by cysteine desulfurase: ASU1_01985.
7,8-Dihydrobiopterin => Tetrahydrobiopterin. Tetrahydrobiopterin + NADP+ <=> 7,8-Dihydrobiopterin + NADPH + H+ (R11765, EC 1.5.1.3). Catalysed by dihydrofolate reductase: ASU1_05295.
THF-polyglutamate <=> THF-polyglutamate. ATP + THF-polyglutamate(n) + L-Glutamate <=> ADP + Orthophosphate + THF-polyglutamate(n+1) (R04241, EC 6.3.2.17). Catalysed by dihydrofolate synthase / folylpolyglutamate synthase: ASU1_03630.

Modules complete in this genome
Tetrahydrofolate biosynthesis, GTP => THF (M00126)
Adenine ribonucleotide biosynthesis, IMP => ADP,ATP (M00049)
Pyrimidine ribonucleotide biosynthesis, UMP => UDP/UTP,CDP/CTP (M00052)
C1-unit interconversion, prokaryotes (M00140)
Menaquinone biosynthesis, chorismate (+ polyprenyl-PP) => menaquinol (M00116)
Ubiquinone biosynthesis, prokaryotes, chorismate (+ polyprenyl-PP) => ubiquinol (M00117)
Coenzyme A biosynthesis, pantothenate => CoA (M00120)
Heme biosynthesis, plants and bacteria, glutamate => heme (M00121)
Biotin biosynthesis, pimeloyl-ACP/CoA => biotin (M00123)
Pimeloyl-ACP biosynthesis, BioC-BioH pathway, malonyl-ACP => pimeloyl-ACP (M00572)
Siroheme biosynthesis, glutamyl-tRNA => siroheme (M00846)
Lipoic acid biosynthesis, plants and bacteria, octanoyl-ACP => dihydrolipoyl-E2/H (M00881)
Molybdenum cofactor biosynthesis, GTP => molybdenum cofactor (M00880)
Pyridoxal phosphate biosynthesis, R5P + glyceraldehyde-3P + glutamine => pyridoxal-P (M00916)
